A KEGG organism pathway
Organism: Pseudomonas sp. NS1(2017) (Prokaryotes > Bacteria > other Gammaproteobacteria > Pseudomonas)
The steps and any description are KEGG's general ones. This genome's genes are matched to them by orthology.
Only part of this genome's gene assignments is listed here.

## Interactions and regulation (reference wiring, genes placed by orthology)
- CI807_28165 [cheA] activates CI807_22600 [cheB]/CI807_28160 [cheB] by phosphorylation.
- CI807_28300 [fliG] acts indirectly on motA/motC.
- D-Ribose activates CI807_22145 [rbsB].
- Dipeptide activates CI807_11035 [dppA]/CI807_11055 [dppA].

## Genes
- CI807_22605: chemotaxis protein CheR [K00575; EC 2.1.1.80]
- CI807_29860: chemotaxis protein [K00575; EC 2.1.1.80]
- CI807_28300: flagellar motor switch protein FliG [K02410]
- motA (CI807_09245): chemotaxis protein MotA [K02556]
- motC (CI807_28155): chemotaxis protein MotA [K02556]
- CI807_28165: chemotaxis protein CheA [K03407; EC 2.7.13.3]
- CI807_22600: chemotaxis protein CheB [K03412; EC 3.1.1.61, 3.5.1.44]
- CI807_28160: chemotaxis response regulator protein-glutamate methylesterase [K03412; EC 3.1.1.61, 3.5.1.44]
- CI807_22145: ABC transporter [K10439]
- CI807_11035: ABC transporter substrate-binding protein [K12368]
- CI807_11055: ABC transporter substrate-binding protein [K12368]

This pathway is Bacterial chemotaxis - Pseudomonas sp. NS1(2017).
KEGG pathway psns02030
Class: Cellular Processes > Cell motility
